One subsystem of AGORA2 Desulfitobacterium hafniense DCB 2, a genome-scale metabolic model of Desulfitobacterium hafniense DCB 2, version 2.01: 9 reactions and 10 genes.

reaction | equation | compartment | EC | gene rule | PMID
acetyl-CoA C-acyltransferase (butanoyl-CoA) (r) | Acetyl-CoA + Butanoyl-CoA ⇌ 3-Oxohexanoyl-CoA + CoA | cytosol | 2.3.1.16 | DHAF_RS13515 or (DHAF_RS22625 or DHAF_RS18190 or DHAF_RS17685 or DHAF_RS03060) or (DHAF_RS17685 or DHAF_RS03060 or DHAF_RS14275 or DHAF_RS18190 or DHAF_RS22625 or DHAF_RS03095) | -
acetyl-CoA C-acyltransferase (hexanoyl-CoA) (r) | Acetyl-CoA + Hexanoyl-CoA (n-C6:0CoA) ⇌ 3-Oxooctanoyl-CoA + CoA | cytosol | 2.3.1.16 | DHAF_RS13515 or (DHAF_RS18190 or DHAF_RS22625 or DHAF_RS17685 or DHAF_RS03060) | -
acetyl-CoA C-acyltransferase (octanoyl-CoA) (r) | Acetyl-CoA + Octanoyl-CoA (n-C8:0CoA) ⇌ 3-Oxodecanoyl-CoA + CoA | cytosol | 2.3.1.16 | DHAF_RS13515 or (DHAF_RS03060 or DHAF_RS17685 or DHAF_RS22625 or DHAF_RS18190) | -
acetyl-CoA C-acyltransferase (decanoyl-CoA) (r) | Acetyl-CoA + Decanoyl-CoA (n-C10:0CoA) ⇌ 3-Oxododecanoyl-CoA + CoA | cytosol | 2.3.1.16 | DHAF_RS13515 or (DHAF_RS22625 or DHAF_RS18190 or DHAF_RS03060 or DHAF_RS17685) | -
acetyl-CoA C-acyltransferase (dodecanoyl-CoA) (r) | Acetyl-CoA + Dodecanoyl-CoA (n-C12:0CoA) ⇌ 3-Oxotetradecanoyl-CoA + CoA | cytosol | 2.3.1.16 | DHAF_RS13515 or (DHAF_RS17685 or DHAF_RS03060 or DHAF_RS22625 or DHAF_RS18190) | -
acetyl-CoA C-acyltransferase (tetradecanoyl-CoA) (r) | Acetyl-CoA + Tetradecanoyl-CoA (n-C14:0CoA) ⇌ 3-oxopalmitoyl-CoA(4-) + CoA | cytosol | 2.3.1.16 | DHAF_RS13515 or (DHAF_RS22625 or DHAF_RS18190 or DHAF_RS03060 or DHAF_RS17685) | -
Acetyl Coenzyme A Acp Transacylase | acyl carrier protein + Acetyl-CoA ⇌ Acetyl-ACP + CoA | cytosol | 2.3.1.38 | DHAF_RS19055 and DHAF_RS19085 | -
Butyrobetainyl-CoA conversion to crotonobetainyl-CoA | gamma-butyrobetainyl-CoA + NAD+ ⇌ crotonobetainyl-CoA + H+ + NADH | cytosol | - | - | -
crotonobetainyl-CoA: carnitine CoA transferase | L-Carnitine + crotonobetainyl-CoA ⇌ L-Carnitinyl-CoA + crotonobetaine | cytosol | 2.8.3.21 | DHAF_RS05140 | -

Subsystem: Fatty acid oxidation